AGORA2 Bacillus subtilis subsp spizizenii DV1 B 1: Beta-alanine metabolism
Organism: Bacillus subtilis subsp spizizenii DV1 B 1
5 reactions and 8 genes.

- 4-Aminobutanal + H2O + NAD+ => 4-Aminobutanoate + 2 H+ + NADH in the cytosol. Aminobutyraldehyde Dehydrogenase (EC 1.2.1.-, 1.2.1.19, 1.2.1.3), encoded by GYQ_RS0119605 or GYQ_RS0119305 or GYQ_RS0104010 or GYQ_RS0119560 or GYQ_RS0110465 or GYQ_RS0119855.
- 4-Aminobutanal + H2O + NADP+ <=> 4-Aminobutanoate + 2 H+ + NADPH in the cytosol. 4-Aminobutyraldehyde:nad[c]+ oxidoreductase (EC 1.2.1.3), encoded by GYQ_RS0110465 or GYQ_RS0119855 or GYQ_RS0119305 or GYQ_RS0104010 or GYQ_RS0119560 or GYQ_RS0119605.
- L-aspartate + H+ => beta-alanine + CO2 in the cytosol. Aspartate 1-Decarboxylase (EC 4.1.1.11, 4.1.1.15), encoded by 1051503.3.2194.peg.
- beta-alanine + Pyruvate <=> L-alanine + 3-oxopropanoate in the cytosol. B-alanine-pyruvate aminotransferase (EC 2.6.1.18), encoded by GYQ_RS0119565.
- beta-Aminopropion aldehyde + H2O + NAD+ => beta-alanine + 2 H+ + NADH in the cytosol. Beta-Aminopropion Aldehyde:NAD+ Oxidoreductase, encoded by GYQ_RS0110465 or GYQ_RS0119855 or GYQ_RS0119605 or GYQ_RS0119305 or GYQ_RS0104010 or GYQ_RS0119560.

Genes: GYQ_RS0119605, GYQ_RS0119305, GYQ_RS0104010, GYQ_RS0119560, GYQ_RS0110465, GYQ_RS0119855, GYQ_RS0119565, 1051503.3.2194.peg